Riboflavin metabolism in Saccharomyces cerevisiae S288C
Subsystem of Model Exported from COBRA Toolbox (hongzhonglu/yeast_GEM_multi_omics_analysis), a genome-scale metabolic model of Saccharomyces cerevisiae S288C. It holds 13 reactions and 13 genes.

- D-ribulose 5-phosphate -> 2-hydroxy-3-oxobutyl phosphate + formate + H+ in the cytoplasm. 3,4-dihydroxy-2-butanone-4-phosphate synthase, encoded by RIB3.
- 2-hydroxy-3-oxobutyl phosphate + 5-amino-6-(D-ribitylamino)uracil -> 6,7-dimethyl-8-(1-D-ribityl)lumazine + H+ + 2 H2O + phosphate in the cytoplasm. riboflavin synthase, encoded by RIB4. model.S(601,738) curated (PR #222)
- 2 6,7-dimethyl-8-(1-D-ribityl)lumazine + H+ -> 5-amino-6-(D-ribitylamino)uracil + riboflavin in the cytoplasm. riboflavin synthase, encoded by RIB5. model.S(601,739) curated (PR #222)
- ATP + riboflavin -> ADP + FMN + H+ in the cytoplasm. riboflavin kinase, encoded by FMN1.
- ATP + FMN + H+ -> diphosphate + FAD in the cytoplasm. FMN adenylyltransferase, encoded by FAD1.
- FMN + H2O <-> phosphate + riboflavin in the cytoplasm. riboflavin-5-phosphate phosphohydrolase, encoded by DIA3. added after new annotation (PR #142)
- FMN + H2O -> phosphate + riboflavin in the cytoplasm. acid phosphatase (secreted), encoded by PHO5 or PHO11 or PHO3 or PHO12.
- GTP + 3 H2O -> 2,5-diamino-4-hydroxy-6-(5-phosphoribosylamino)pyrimidine + diphosphate + formate + 2 H+ in the cytoplasm. GTP cyclohydrolase II, encoded by RIB1.
- 2,5-diamino-4-hydroxy-6-(5-phosphoribosylamino)pyrimidine + H+ + NADPH -> 2,5-diamino-6-(5-phosphono)ribitylamino-4(3H)-pyrimidinone + NADP(+) in the cytoplasm. 2,5-diamino-6-ribosylamino-4(3H)-pyrimidinone 5'-phosphate reductase (NADPH), encoded by RIB7.
- 2,5-diamino-6-(5-phosphono)ribitylamino-4(3H)-pyrimidinone + H+ + H2O -> 5-amino-6-(5-phosphoribitylamino)uracil + ammonium in the cytoplasm. 2,5-diamino-6-ribitylamino-4(3H)-pyrimidinone 5'-phosphate deaminase, encoded by RIB2. KEGG ID curated (PR #220)
- 5-amino-6-(5-phosphoribitylamino)uracil + H2O -> 5-amino-6-(D-ribitylamino)uracil + phosphate in the cytoplasm. pyrimidine phosphatase, no gene assigned.
- ATP + riboflavin -> ADP + FMN + H+ in the cytoplasm. riboflavin kinase, encoded by FMN1.
- ATP + FMN + H+ -> diphosphate + FAD in the cytoplasm. FMN adenylyltransferase, encoded by FAD1.